One subsystem of Psychrobacter_sp_S23_bc19_testmultiplegenomes (TheMEMOLab/SalmonMicrobialGenomeAtlas_SMGA), a genome-scale metabolic model of an organism or community that the file does not name: 3 reactions and 10 genes.
The model file names no subsystems; reactions are grouped by the subsystem or pathway that their identifiers have in BiGG, VMH, KEGG or MetaCyc, so a group may be only a fragment of its pathway.

reaction | equation | compartment | EC | gene rule | PMID
Acetoacetate CoA ligase AMP forming | ATP + Coenzyme A + Acetoacetate → H+ + Diphosphate + AMP + Acetoacetyl-CoA | cytosol | 6.2.1.16 | (Psychrobacter_sp._S23_bc19__testmultiplegenomes.RAST.CDS.1097 or Psychrobacter_sp._S23_bc19__testmultiplegenomes.RAST.CDS.155 or Psychrobacter_sp._S23_bc19__testmultiplegenomes.RAST.CDS.2026 or Psychrobacter_sp._S23_bc19__testmultiplegenomes.RAST.CDS.154 or Psychrobacter_sp._S23_bc19__testmultiplegenomes.RAST.CDS.1096) and Psychrobacter_sp._S23_bc19__testmultiplegenomes.RAST.CDS.2419 | -
R03544 | H+ + Nicotinamide adenine dinucleotide - reduced + Butanal → Nicotinamide adenine dinucleotide + Butanol | cytosol | 1.1.1.- | Psychrobacter_sp._S23_bc19__testmultiplegenomes.RAST.CDS.1560 | -
R Butane 2 3 diol NAD plus oxidoreductase | Nicotinamide adenine dinucleotide + R R 2 3 Butanediol ⇌ H+ + Nicotinamide adenine dinucleotide - reduced + actn_R | cytosol | 1.1.1.4 | Psychrobacter_sp._S23_bc19__testmultiplegenomes.RAST.CDS.1964 or Psychrobacter_sp._S23_bc19__testmultiplegenomes.RAST.CDS.1295 or Psychrobacter_sp._S23_bc19__testmultiplegenomes.RAST.CDS.1965 | -

Genes: Psychrobacter_sp._S23_bc19__testmultiplegenomes.RAST.CDS.1097, Psychrobacter_sp._S23_bc19__testmultiplegenomes.RAST.CDS.155, Psychrobacter_sp._S23_bc19__testmultiplegenomes.RAST.CDS.2026, Psychrobacter_sp._S23_bc19__testmultiplegenomes.RAST.CDS.154, Psychrobacter_sp._S23_bc19__testmultiplegenomes.RAST.CDS.1096, Psychrobacter_sp._S23_bc19__testmultiplegenomes.RAST.CDS.2419, Psychrobacter_sp._S23_bc19__testmultiplegenomes.RAST.CDS.1560, Psychrobacter_sp._S23_bc19__testmultiplegenomes.RAST.CDS.1964, Psychrobacter_sp._S23_bc19__testmultiplegenomes.RAST.CDS.1295, Psychrobacter_sp._S23_bc19__testmultiplegenomes.RAST.CDS.1965

Subsystem: Butanoate metabolism